Synthesis and degradation of ketone bodies in Bacillus cereus F837/76
Subsystem of Path2Models BMID000000140619, a genome-scale metabolic model of Bacillus cereus F837/76. It holds 3 reactions and 8 genes.
The model assigns no subsystems; reactions are grouped by the KEGG pathway of their KEGG reaction, so a group may be only a fragment of its pathway. Arrows are two-way because the pipeline did not curate directions.

1. Acetyl-CoA:acetyl-CoA C-acetyltransferase, EC 2.3.1.16, 2.3.1.9
   CoA + acetoacetyl-CoA(4-) <=> 2 acetyl-CoA(4-)  (intracellular)
   Genes: bcf_17995 or bcf_20010 or bcf_26830

2. (S)-3-hydroxy-3-methylglutaryl-CoA acetoacetate-lyase (acetyl-CoA-forming), EC 4.1.3.4
   acetoacetate + acetyl-CoA(4-) <=> (3S)-3-hydroxy-3-methylglutaryl-CoA(5-)  (intracellular)
   Genes: bcf_12765 or MetaCyc_GHGC_2553_MONOMER

3. (R)-3-Hydroxybutanoate:NAD+ oxidoreductase, EC 1.1.1.30
   (R)-3-hydroxybutanoate + NAD(+) <=> H(+) + NADH(2-) + acetoacetate  (intracellular)
   Genes: bcf_20045 or MetaCyc_GHGC_1713_MONOMER or MetaCyc_GHGC_4009_MONOMER

Genes: bcf_17995, bcf_20010, bcf_26830, bcf_12765, MetaCyc_GHGC_2553_MONOMER, bcf_20045, MetaCyc_GHGC_1713_MONOMER, MetaCyc_GHGC_4009_MONOMER